One subsystem of genome-scale metabolic model for Pseudomonas aeruginosa PAO1 (medeirosfilho1/Integration-paeruginosa), a genome-scale metabolic model of Pseudomonas aeruginosa PAO1: 4 reactions and 8 genes.

1. benzoylformate carboxy-lyase, EC 4.1.1.7
   H+ + Benzoylformate -> CO2 + Benzaldehyde  (cytosol)
   Genes: mdlC
   Note: PROTEIN_ASSOCIATION: MdlC
PROTEIN_CLASS: 4.1.1.7
SOURCE: iMO1056
DGR: -4.09
DGR_ERROR: 0.6
KEGG: R01764
METACYC: BENZOYLFORMATE-DECARBOXYLASE-RXN.c
BIGG: BENZ
IMO1056: BENZ
KEGG_PATHWAY: Aminobenzoate degradation
METACYC_PATHWAY: AROMATIC-COMPOUNDS-DEGRADATION|Degradation|MANDELATE-DEG|PWY-1501|PWY-2504|PWY-6954|PWY-6957
MODELSEED_PATHWAY: null
REFERENCES: null

2. 2-Amino-4-hydroxy-6-(erythro-1,2,3-trihydroxypropyl), EC 3.1.3.1
   3 H2O + 7,8-Dihydroneopterin 3'-triphosphate -> 3 Phosphate + 3 H+ + Dihydroneopterin  (cytosol)
   Genes: (phoA) or (eddA)
   Note: PROTEIN_ASSOCIATION: PhoA or EddA
PROTEIN_CLASS: 3.1.3.1
SOURCE: iMO1056|Opt208964
DGR: -15.95
DGR_ERROR: 2.14
KEGG: R04620
METACYC: null
BIGG: AKP1|PHO8
IMO1056: AKP1
KEGG_PATHWAY: Folate biosynthesis
METACYC_PATHWAY: null
MODELSEED_PATHWAY: Scenario:Folate Biosynthesis/Folate to Tetrahydrofolate;Scenario:Folate Biosynthesis/Dihydrofolate to Tetrahydrofolate;Scenario:Folate Biosynthesis/GTP and Chorismate to Tetrahydrofolate
REFERENCES: null

3. Acylamide aminohydrolase, EC 3.5.1.4
   H2O + Benzamide -> NH3 + Benzoate  (cytosol)
   Genes: (PA0202) or (PA0704) or (amiE) or (PA4163) or (PA4342)
   Note: PROTEIN_ASSOCIATION: PA0202 or PA0704 or AmiE or PA4163 or PA4342
PROTEIN_CLASS: 3.5.1.4
SOURCE: Opt208964
DGR: -4.72
DGR_ERROR: 0.88
KEGG: R05590
METACYC: null
BIGG: null
IMO1056: null
KEGG_PATHWAY: Aminobenzoate degradation
METACYC_PATHWAY: null
MODELSEED_PATHWAY: null
REFERENCES: null

4. 4-Nitrophenyl phosphate phosphohydrolase (periplasm), EC 3.1.3.1, 3.1.3.2, 3.1.3.41
   H2O + 4-Nitrophenyl phosphate -> Phosphate + H+ + PNP  (periplasm)
   Genes: (phoA) or (eddA)
   Note: PROTEIN_ASSOCIATION: PhoA or EddA
PROTEIN_CLASS: 3.1.3.1
SOURCE: Opt208964
DGR: 7.21
DGR_ERROR: 0.74
KEGG: R03024
METACYC: 4-NITROPHENYLPHOSPHATASE-RXN.c
BIGG: null
IMO1056: null
KEGG_PATHWAY: Aminobenzoate degradation
METACYC_PATHWAY: null
MODELSEED_PATHWAY: null
REFERENCES: null

Subsystem: Aminobenzoate degradation